Path2Models BMID000000141067: Phenylalanine, tyrosine and tryptophan biosynthesis
Organism: Actinoplanes missouriensis (strain ATCC 14538 / DSM 43046 / CBS 188.64 / JCM 3121 / NCIMB 12654 / NBRC 102363 / 431)
29 reactions and 24 genes.
The model assigns no subsystems; reactions are grouped by the KEGG pathway of their KEGG reaction, so a group may be only a fragment of its pathway. Arrows are two-way because the pipeline did not curate directions.

1. L-serine hydro-lyase [adding 1-C-(indol-3-yl)glycerol 3-phosphate; L-tryptophan and glyceraldehyde-3-phosphate-forming], EC 4.2.1.20
   H2O + D-glyceraldehyde 3-phosphate + L-tryptophan zwitterion ⇌ L-serine + (1S,2R)-1-C-(indol-3-yl)glycerol 3-phosphate(2-)  (intracellular)
   Genes: AMIS_15660 or AMIS_15670 or AMIS_3640 or AMIS_3650
   KEGG R02722

2. (1S,2R)-1-C-(indol-3-yl)glycerol 3-phosphate D-glyceraldehyde-3-phosphate-lyase, EC 4.1.2.8, 4.2.1.20
   indole + D-glyceraldehyde 3-phosphate ⇌ (1S,2R)-1-C-(indol-3-yl)glycerol 3-phosphate(2-)  (intracellular)
   Genes: AMIS_15670 or AMIS_3650
   KEGG R02340

3. 1-(2-Carboxyphenylamino)-1-deoxy-D-ribulose-5-phosphate carboxy-lyase(cyclizing), EC 4.1.1.48
   H(+) + 1-(2-carboxylatophenylamino)-1-deoxy-D-ribulose 5-phosphate(3-) ⇌ CO(2) + H2O + (1S,2R)-1-C-(indol-3-yl)glycerol 3-phosphate(2-)  (intracellular)
   Genes: AMIS_15650
   KEGG R03508

4. prephenate hydro-lyase (decarboxylating; phenylpyruvate-forming), EC 1.3.1.12, 4.2.1.51, 4.2.1.91
   H(+) + prephenate ⇌ CO(2) + H2O + keto-phenylpyruvate  (intracellular)
   Genes: AMIS_80470
   KEGG R01373

5. L-arogenate hydro-lyase (decarboxylating; L-phenylalanine-forming), EC 4.2.1.51, 4.2.1.91
   H(+) + L-arogenate(1-) ⇌ CO(2) + H2O + L-phenylalanine  (intracellular)
   Genes: AMIS_80470
   KEGG R00691

6. Prephenate:NAD+ oxidoreductase(decarboxylating), EC 1.3.1.12, 1.3.1.43, 1.3.1.52
   prephenate + NAD(+) ⇌ NADH(2-) + CO(2) + 3-(4-hydroxyphenyl)pyruvate  (intracellular)
   Genes: AMIS_78640
   KEGG R01728

7. L-tyrosine:2-oxoglutarate aminotransferase, EC 2.6.1.1, 2.6.1.5, 2.6.1.57, 2.6.1.9
   2-oxoglutarate + L-tyrosine zwitterion ⇌ 3-(4-hydroxyphenyl)pyruvate + L-glutamate  (intracellular)
   Genes: AMIS_10860 or AMIS_15420 or AMIS_77430
   KEGG R00734

8. Prephenate:NADP+ oxidoreductase(decarboxylating), EC 1.3.1.13, 1.3.1.43
   CO(2) + 3-(4-hydroxyphenyl)pyruvate + NADPH ⇌ NADP(+) + prephenate  (intracellular)
   Genes: AMIS_78640
   KEGG R01730

9. Shikimate:NADP+ 3-oxidoreductase, EC 1.1.1.25, 1.1.1.282
   H(+) + NADPH + 3-Dehydroshikimate ⇌ NADP(+) + shikimate  (intracellular)
   Genes: AMIS_62290 or AMIS_66680
   KEGG R02413

10. ATP:shikimate 3-phosphotransferase, EC 2.7.1.71
   H(+) + 3-phosphoshikimate + ADP ⇌ ATP + shikimate  (intracellular)
   Genes: AMIS_62260
   KEGG R02412

11. Shikimate:pyrroloquinoline-quinone 3-oxidoreductase, EC 1.1.5.8, 1.1.99.25
   3-Dehydroshikimate + pyrroloquinoline quinol(3-) ⇌ pyrroloquinoline quinone + shikimate  (intracellular)
   Genes: AMIS_62290 or AMIS_66680
   KEGG R02415

12. shikimate:NAD+ 3-oxidoreductase, EC 1.1.1.-, 1.1.1.25, 1.1.1.282
   H(+) + NADH(2-) + 3-Dehydroshikimate ⇌ shikimate + NAD(+)  (intracellular)
   Genes: AMIS_62290 or AMIS_66680
   KEGG R06847

13. L-phenylalanine:NAD+ oxidoreductase (deaminating), EC 1.4.1.20, 1.4.1.9
   H2O + NAD(+) + L-phenylalanine ⇌ H(+) + NADH(2-) + NH4(+) + keto-phenylpyruvate  (intracellular)
   Genes: AMIS_10860 or AMIS_15420 or AMIS_77430
   KEGG R00688

14. chorismate pyruvate-lyase (amino-accepting; anthranilate-forming), EC 4.1.3.27
   H(+) + anthranilate + H2O + pyruvate ⇌ NH4(+) + chorismate(2-)  (intracellular)
   Genes: AMIS_15620
   KEGG R00985

15. 5-O-(1-Carboxyvinyl)-3-phosphoshikimate phosphate-lyase (chorismate-forming), EC 4.2.3.5
   chorismate(2-) + phosphate ⇌ 5-O-(1-carboxylatovinyl)-3-phosphonatoshikimate  (intracellular)
   Genes: AMIS_62270
   KEGG R01714

16. Phosphoenolpyruvate:3-phosphoshikimate 5-O-(1-carboxyvinyl)-transferase, EC 2.5.1.19
   3-phosphoshikimate + phosphoenolpyruvate ⇌ 5-O-(1-carboxylatovinyl)-3-phosphonatoshikimate + phosphate  (intracellular)
   Genes: AMIS_73060
   KEGG R03460

17. Chorismate pyruvate-lyase (amino-accepting), EC 4.1.3.27
   H(+) + anthranilate + pyruvate + L-glutamate ⇌ chorismate(2-) + L-glutamine zwitterion  (intracellular)
   Genes: AMIS_15620
   KEGG R00986

18. Chorismate pyruvatemutase, EC 5.4.99.5
   chorismate(2-) ⇌ prephenate  (intracellular)
   Genes: AMIS_7100
   KEGG R01715

19. L-Phenylalanine:oxygen oxidoreductase (deaminating), EC 1.4.3.2
   H2O + dioxygen + L-phenylalanine ⇌ NH4(+) + keto-phenylpyruvate + hydrogen peroxide  (intracellular)
   Genes: AMIS_10860 or AMIS_15420 or AMIS_77430
   KEGG R00689

20. L-Tyrosine:oxygen oxidoreductase (deaminating), EC 1.4.3.2
   H(+) + H2O + dioxygen + L-tyrosine zwitterion ⇌ H(+) + NH4(+) + 3-(4-hydroxyphenyl)pyruvate + hydrogen peroxide  (intracellular)
   Genes: AMIS_10860 or AMIS_15420 or AMIS_77430
   KEGG R00729

21. L-tyrosine:pyruvate aminotransferase, EC 2.6.1.58
   pyruvate + L-tyrosine zwitterion ⇌ 3-(4-hydroxyphenyl)pyruvate + L-alanine zwitterion  (intracellular)
   Genes: AMIS_10860 or AMIS_15420 or AMIS_77430
   KEGG R09254

22. L-phenylalanine:pyruvate aminotransferase, EC 2.6.1.58
   pyruvate + L-phenylalanine ⇌ keto-phenylpyruvate + L-alanine zwitterion  (intracellular)
   Genes: AMIS_10860 or AMIS_15420 or AMIS_77430
   KEGG R00692

23. L-Phenylalanine:2-oxoglutarate aminotransferase, EC 2.6.1.1, 2.6.1.24, 2.6.1.42, 2.6.1.5, 2.6.1.57, 2.6.1.58, 2.6.1.60, 2.6.1.7, 2.6.1.9
   2-oxoglutarate + L-phenylalanine ⇌ keto-phenylpyruvate + L-glutamate  (intracellular)
   Genes: AMIS_10860 or AMIS_15420 or AMIS_77430
   KEGG R00694

24. L-serine hydro-lyase (adding indole; L-tryptophan-forming), EC 4.2.1.122, 4.2.1.20
   H2O + L-tryptophan zwitterion ⇌ indole + L-serine  (intracellular)
   Genes: AMIS_15660 or AMIS_3640 or AMIS_15670 or AMIS_3650
   KEGG R00674

25. Phosphoenolpyruvate:D-erythrose-4-phosphate C-(1-carboxyvinyl)transferase (phosphate hydrolysing, 2-carboxy-2-oxoethyl-forming), EC 2.5.1.54, 4.1.2.15
   H2O + D-erythrose 4-phosphate(2-) + phosphoenolpyruvate ⇌ 7-phospho-2-dehydro-3-deoxy-D-arabino-heptonate + phosphate  (intracellular)
   Genes: AMIS_14690 or AMIS_5110
   KEGG R01826

26. 2-Dehydro-3-deoxy-D-arabino-heptonate 7-phosphate phosphate-lyase (cyclyzing), EC 4.2.3.4, 4.6.1.3
   (-)-3-dehydroquinate + phosphate ⇌ 7-phospho-2-dehydro-3-deoxy-D-arabino-heptonate  (intracellular)
   Genes: AMIS_32150 or AMIS_62230
   KEGG R03083

27. N-(5-Phospho-D-ribosyl)anthranilate:pyrophosphate phosphoribosyl-transferase, EC 2.4.2.18
   anthranilate + 5-phosphoribosyl diphosphate ⇌ diphosphate(3-) + N-(5-phosphonato-beta-D-ribosyl)anthranilate  (intracellular)
   Genes: AMIS_14180
   KEGG R01073

28. N-(5-Phospho-beta-D-ribosyl)anthranilate ketol-isomerase, EC 5.3.1.24
   N-(5-phosphonato-beta-D-ribosyl)anthranilate ⇌ 1-(2-carboxylatophenylamino)-1-deoxy-D-ribulose 5-phosphate(3-)  (intracellular)
   Genes: AMIS_15470
   KEGG R03509

29. 3-Dehydroquinate hydro-lyase, EC 4.2.1.10
   H2O + 3-Dehydroshikimate ⇌ (-)-3-dehydroquinate  (intracellular)
   Genes: AMIS_62220
   KEGG R03084